Ubiquinone and other terpenoid-quinone biosynthesis in Enterococcus faecalis TX0104
Subsystem of AGORA 1.03 Enterococcus faecalis TX0104, a genome-scale metabolic model of Enterococcus faecalis TX0104. It holds 9 reactions and 8 genes.

1. S-adenosylmethione:2-demthylmenaquinone methyltransferase (menaquinone 8) (AMMQT8r)
   2-Demethylmenaquinone 8 + S-Adenosyl-L-methionine ⇌ S-Adenosyl-L-homocysteine + H+ + Menaquinone 8  (cytosol)
   Genes: 491074.3.peg.2386

2. 2-heptaprenyl-1,4-naphthoquinone methyltransferase (EC 2.1.1.163) (PHYQS)
   S-Adenosyl-L-methionine + Demethylphylloquinone ⇌ S-Adenosyl-L-homocysteine + H+ + phylloquinone  (cytosol)
   Genes: 491074.3.peg.2386

3. isochorismate synthase (ICHORS), EC 5.4.4.2
   chorismate ⇌ Isochorismate  (cytosol)
   Genes: 491074.3.peg.2457

4. 2-succinyl-5-enolpyruvyl-6-hydroxy-3-cyclohexene-1-carboxylic-acid synthase (SEPHCHS)
   2-Oxoglutarate + H+ + Isochorismate → 2-Succinyl-5-enolpyruvyl-6-hydroxy-3-cyclohexene-1-carboxylate + CO2  (cytosol)
   Genes: 491074.3.peg.2458

5. O-succinylbenzoate-CoA synthase (SUCBZS), EC 4.2.1.113
   2-Succinyl-6-hydroxy-2,4-cyclohexadiene-1-carboxylate → H2O + o-Succinylbenzoate  (cytosol)
   Genes: 491074.3.peg.2460

6. o-succinylbenzoate-CoA ligase (SUCBZL), EC 6.2.1.26
   ATP + CoA + o-Succinylbenzoate → AMP + Diphosphate + O-Succinylbenzoyl-CoA  (cytosol)
   Genes: 491074.3.peg.2456

7. naphthoate synthase (NPHS), EC 4.1.3.36
   O-Succinylbenzoyl-CoA → CoA + 1,4-Dihydroxy-2-naphthoate  (cytosol)
   Genes: 491074.3.peg.2455

8. 1,4-dihydroxy-2-naphthoate octaprenyltransferase (EC 2.5.1.74) (DHNAOPT)
   1,4-Dihydroxy-2-naphthoate + Phytyl diphosphate ⇌ CO2 + Demethylphylloquinone + H+ + Diphosphate  (cytosol)
   Genes: 491074.3.peg.1707 or 491074.3.peg.2502

9. 1,4-dihydroxy-2-naphthoate octaprenyltransferase (DHNAOT4), EC 2.5.1.74
   1,4-Dihydroxy-2-naphthoate + H+ + all-trans-Octaprenyl diphosphate → 2-Demethylmenaquinol 8 + CO2 + Diphosphate  (cytosol)
   Genes: 491074.3.peg.1707 or 491074.3.peg.2502